A KEGG organism pathway
Organism: Corynebacterium callunae (Prokaryotes > Bacteria > Actinomycetota > Corynebacterium) (part 5 of 6)
Projected from a reference pathway through KEGG orthologs, so not all of it need apply to this organism.

## Further reactions
2-Oxoglutarate <=> L-Glutamate. 2 L-Glutamate + NADP+ <=> L-Glutamine + 2-Oxoglutarate + NADPH + H+ (R00114, EC 1.4.1.13). Catalysed by glutamate synthase (NADPH) large chain: H924_00860; glutamate synthase (NADPH) small chain: gltD.
L-Glutamate <=> (S)-1-Pyrroline-5-carboxylate. (S)-1-Pyrroline-5-carboxylate + NAD+ + 2 H2O <=> L-Glutamate + NADH + H+ (R00707, EC 1.2.1.88). Catalysed by RHH-type transcriptional regulator, proline utilization regulon repressor / proline dehydrogenase / delta 1-pyrroline-5-carboxylate dehydrogenase: H924_00615.
L-erythro-4-Hydroxyglutamate <=> L-1-Pyrroline-3-hydroxy-5-carboxylate. L-1-Pyrroline-3-hydroxy-5-carboxylate + NAD+ + 2 H2O <=> L-erythro-4-Hydroxyglutamate + NADH + H+ (R04444, EC 1.2.1.88). Catalysed by RHH-type transcriptional regulator, proline utilization regulon repressor / proline dehydrogenase / delta 1-pyrroline-5-carboxylate dehydrogenase: H924_00615.
L-erythro-4-Hydroxyglutamate <=> L-1-Pyrroline-3-hydroxy-5-carboxylate. L-1-Pyrroline-3-hydroxy-5-carboxylate + NADP+ + 2 H2O <=> L-erythro-4-Hydroxyglutamate + NADPH + H+ (R04445, EC 1.2.1.88). Catalysed by RHH-type transcriptional regulator, proline utilization regulon repressor / proline dehydrogenase / delta 1-pyrroline-5-carboxylate dehydrogenase: H924_00615.
L-erythro-4-Hydroxyglutamate <=> L-4-Hydroxyglutamate semialdehyde. L-erythro-4-Hydroxyglutamate + NADH + H+ <=> L-4-Hydroxyglutamate semialdehyde + NAD+ + H2O (R05051, EC 1.2.1.88). Catalysed by RHH-type transcriptional regulator, proline utilization regulon repressor / proline dehydrogenase / delta 1-pyrroline-5-carboxylate dehydrogenase: H924_00615.
Pyridoxine <=> Pyridoxine phosphate. ATP + Pyridoxine <=> ADP + Pyridoxine phosphate (R01909, EC 2.7.1.35). Catalysed by pyridoxine kinase: H924_12890.
Acetaldehyde <=> Acetate. Acetaldehyde + NADP+ + H2O <=> Acetate + NADPH + H+ (R00711, EC 1.2.1.-). Catalysed by aldehyde dehydrogenase: H924_11765.
Acetyl phosphate <=> Acetate. Acetyl phosphate + H2O <=> Acetate + Orthophosphate (R00317, EC 3.6.1.7). Catalysed by acylphosphatase: H924_08715.
Pyruvate <=> Acetyl-CoA. Pyruvate + CoA + NAD+ <=> Acetyl-CoA + CO2 + NADH + H+ (R00209, EC 1.2.1.104). Catalysed by pyruvate dehydrogenase E1 component: aceE (H924_09455); dihydrolipoyl dehydrogenase: H924_01610; pyruvate dehydrogenase E2 component (dihydrolipoyllysine-residue acetyltransferase): aceF (H924_09300).
Pyruvate <=> (S)-Lactate. (S)-Lactate + NAD+ <=> Pyruvate + NADH + H+ (R00703, EC 1.1.1.27). Catalysed by L-lactate dehydrogenase: ldh (H924_12290).
Pyruvate <=> (R)-Lactate. (R)-Lactate + NAD+ <=> Pyruvate + NADH + H+ (R00704, EC 1.1.1.28). Catalysed by D-lactate dehydrogenase (quinone): H924_02745.
Pyruvate <=> L-Cysteine. L-Cysteine + H2O <=> Hydrogen sulfide + Pyruvate + Ammonia (R00782, EC 4.4.1.13). Catalysed by cysteine-S-conjugate beta-lyase: H924_09730.
L-Cystine <=> Thiocysteine. L-Cystine + H2O <=> Pyruvate + Ammonia + Thiocysteine (R02408, EC 4.4.1.13). Catalysed by cysteine-S-conjugate beta-lyase: H924_09730.
D-Alanine <=> D-Alanyl-D-alanine. ATP + 2 D-Alanine <=> ADP + Orthophosphate + D-Alanyl-D-alanine (R01150, EC 6.3.2.4). Catalysed by D-alanine-D-alanine ligase: ddl (H924_06110).
Pyruvate <=> Mercaptopyruvate. Mercaptopyruvate + Thioredoxin <=> Hydrogen sulfide + Pyruvate + Thioredoxin disulfide (R03105, EC 2.8.1.2). Catalysed by thiosulfate/3-mercaptopyruvate sulfurtransferase: H924_03220, H924_06565, H924_11700.
Pyruvate <=> Acetate. Pyruvate + Ubiquinone + H2O <=> Acetate + Ubiquinol + CO2 (R03145, EC 1.2.5.1). Catalysed by pyruvate dehydrogenase (quinone): H924_10965.
L-Cysteine + [Enzyme]-cysteine <=> [Enzyme]-S-sulfanylcysteine. [Enzyme]-cysteine + L-Cysteine <=> [Enzyme]-S-sulfanylcysteine + L-Alanine (R07460, EC 2.8.1.7). Catalysed by cysteine desulfurase: H924_05005, H924_05715.
Taurine <=> Sulfoacetaldehyde. Taurine + 2-Oxoglutarate <=> Sulfoacetaldehyde + L-Glutamate (R01684, EC 2.6.1.55). Catalysed by taurine---2-oxoglutarate transaminase: H924_00185.
Pyruvate <=> (R)-Lactate. (R)-Lactate + Quinone <=> Pyruvate + Hydroquinone (R11591, EC 1.1.5.12). Catalysed by D-lactate dehydrogenase (quinone): H924_02745.
Phosphoenolpyruvate <=> Pyruvate. Nucleoside triphosphate + Pyruvate <=> NDP + Phosphoenolpyruvate (R02320, EC 2.7.1.40). Catalysed by pyruvate kinase: H924_08780, H924_12285.
2-Oxoglutarate <=> Succinyl-CoA. 2-Oxoglutarate + CoA + NAD+ <=> Succinyl-CoA + CO2 + NADH + H+ (R08549, EC 1.2.1.105). Catalysed by dihydrolipoyl dehydrogenase: H924_01610; multifunctional 2-oxoglutarate metabolism enzyme: kgd.
D-Glutamate <=> D-Glutamine. D-Glutamine + H2O <=> D-Glutamate + Ammonia (R01579, EC 3.5.1.2). Catalysed by glutaminase: H924_10450; phosphoribosylformylglycinamidine synthase subunit PurQ / glutaminase: H924_10870.
2-Hydroxy-6-oxoocta-2,4,7-trienoate <=> 3-Vinylcatechol. 3-Vinylcatechol + Oxygen <=> 2-Hydroxy-6-oxoocta-2,4,7-trienoate (R05404, EC 1.13.11.2). Catalysed by catechol 2,3-dioxygenase: H924_08775.
(S)-Methylmalonate semialdehyde <=> Propanoyl-CoA. (S)-Methylmalonate semialdehyde + CoA + NAD+ <=> Propanoyl-CoA + CO2 + NADH + H+ (R00935, EC 1.2.1.27). Catalysed by malonate-semialdehyde dehydrogenase (acetylating) / methylmalonate-semialdehyde dehydrogenase: H924_00180.
(S)-Methylmalonate semialdehyde <=> L-3-Aminoisobutanoate. L-3-Aminoisobutanoate + 2-Oxoglutarate <=> (S)-Methylmalonate semialdehyde + L-Glutamate (R04188, EC 2.6.1.22). Catalysed by 4-aminobutyrate aminotransferase / (S)-3-amino-2-methylpropionate transaminase / 5-aminovalerate transaminase: H924_02330.
D-Phenylalanine <=> Phenylpyruvate. D-Phenylalanine + H2O + Quinone <=> Phenylpyruvate + Ammonia + Hydroquinone (R01374, EC 1.4.5.1). Catalysed by D-amino-acid dehydrogenase: H924_12635.
2,5-Dihydroxybenzoate <=> Maleylpyruvate. 2,5-Dihydroxybenzoate + Oxygen <=> Maleylpyruvate (R02656, EC 1.13.11.4). Catalysed by gentisate 1,2-dioxygenase: H924_12670.
Maleylpyruvate <=> 3-Fumarylpyruvate (R03868, EC 5.2.1.4). Catalysed by maleylpyruvate isomerase: H924_12660.
3-Fumarylpyruvate <=> Fumarate + Pyruvate. 3-Fumarylpyruvate + H2O <=> Fumarate + Pyruvate (R01085, EC 3.7.1.5). Catalysed by acylpyruvate hydrolase: H924_12665.
Itaconate <=> Itaconyl-CoA. ATP + Itaconate + CoA <=> ADP + Orthophosphate + Itaconyl-CoA (R02404, EC 6.2.1.5). Catalysed by succinyl-CoA synthetase alpha subunit: H924_10750; succinyl-CoA synthetase beta subunit: sucC.
D-Fructose 6-phosphate <=> D-Fructose 1,6-bisphosphate. Diphosphate + D-Fructose 6-phosphate <=> Orthophosphate + D-Fructose 1,6-bisphosphate (R00764, EC 2.7.1.90). Catalysed by ATP-dependent phosphofructokinase / diphosphate-dependent phosphofructokinase: H924_05790.
GTP <=> Guanosine 3'-diphosphate 5'-triphosphate. ATP + GTP <=> AMP + Guanosine 3'-diphosphate 5'-triphosphate (R00429, EC 2.7.6.5). Catalysed by GTP diphosphokinase / guanosine-3',5'-bis(diphosphate) 3'-diphosphatase: H924_07820.
Guanosine 3'-diphosphate 5'-triphosphate <=> Guanosine 3',5'-bis(diphosphate). Guanosine 3'-diphosphate 5'-triphosphate + H2O <=> Guanosine 3',5'-bis(diphosphate) + Orthophosphate (R03409, EC 3.6.1.11, 3.6.1.40). Catalysed by exopolyphosphatase / guanosine-5'-triphosphate,3'-diphosphate pyrophosphatase: H924_01785, H924_04595.
Guanosine 3',5'-bis(diphosphate) <=> GDP. Guanosine 3',5'-bis(diphosphate) + H2O <=> GDP + Diphosphate (R00336, EC 3.1.7.2). Catalysed by GTP diphosphokinase / guanosine-3',5'-bis(diphosphate) 3'-diphosphatase: H924_07820.
GDP <=> GTP. GTP + Pyruvate <=> GDP + Phosphoenolpyruvate (R00430, EC 2.7.1.40). Catalysed by pyruvate kinase: H924_08780, H924_12285.
GTP <=> 3',5'-Cyclic GMP. GTP <=> 3',5'-Cyclic GMP + Diphosphate (R00434, EC 4.6.1.1). Catalysed by adenylate cyclase: H924_01345.
Guanosine <=> Guanine. Guanosine + H2O <=> Guanine + D-Ribose (R01677, EC 3.2.2.1). Catalysed by purine nucleosidase: H924_11900.
Guanine <=> GMP. GMP + Diphosphate <=> Guanine + 5-Phospho-alpha-D-ribose 1-diphosphate (R01229, EC 2.4.2.8). Catalysed by hypoxanthine phosphoribosyltransferase: H924_11310.
Xanthosine <=> Xanthine. Xanthosine + H2O <=> Xanthine + D-Ribose (R02143, EC 3.2.2.1). Catalysed by purine nucleosidase: H924_11900.
Xanthine <=> Xanthosine 5'-phosphate. Xanthosine 5'-phosphate + Diphosphate <=> Xanthine + 5-Phospho-alpha-D-ribose 1-diphosphate (R02142, EC 2.4.2.8). Catalysed by hypoxanthine phosphoribosyltransferase: H924_11310.
Xanthosine 5'-phosphate <=> Xanthosine. Xanthosine 5'-phosphate + H2O <=> Xanthosine + Orthophosphate (R02719, EC 3.1.3.5). Catalysed by 5'-nucleotidase: H924_01400; 5'-nucleotidase: H924_09490.
dGTP <=> dGMP. dGTP + H2O <=> dGMP + Diphosphate (R01855, EC 3.6.1.-). Catalysed by XTP/dITP diphosphohydrolase: H924_10520.
dGTP <=> Deoxyguanosine. dGTP + H2O <=> Deoxyguanosine + Triphosphate (R01856, EC 3.1.5.1). Catalysed by dGTPase: H924_09555.
Deoxyguanosine <=> dGMP. dGMP + H2O <=> Deoxyguanosine + Orthophosphate (R01968, EC 3.1.3.5). Catalysed by 5'-nucleotidase: H924_01400; 5'-nucleotidase: H924_09490.
Dihydrofolate <=> Folate. Dihydrofolate + NAD+ <=> Folate + NADH + H+ (R02235, EC 1.5.1.3). Catalysed by dihydrofolate reductase: H924_04045.
Folate <=> Tetrahydrofolate. Tetrahydrofolate + 2 NAD+ <=> Folate + 2 NADH + 2 H+ (R00937, EC 1.5.1.3). Catalysed by dihydrofolate reductase: H924_04045.
Tetrahydrofolate <=> 10-Formyltetrahydrofolate. 10-Formyltetrahydrofolate + H2O <=> Formate + Tetrahydrofolate (R00944, EC 3.5.1.10). Catalysed by formyltetrahydrofolate deformylase: purU (H924_01695).
Folinic acid <=> 5,10-Methenyltetrahydrofolate. ATP + Folinic acid + H+ <=> ADP + Orthophosphate + 5,10-Methenyltetrahydrofolate (R02301, EC 6.3.3.2). Catalysed by 5-formyltetrahydrofolate cyclo-ligase: H924_04210.
Tetrahydrofolate <=> 10-Formyltetrahydrofolate. L-Methionyl-tRNA + 10-Formyltetrahydrofolate <=> Tetrahydrofolate + N-Formylmethionyl-tRNA (R03940, EC 2.1.2.9). Catalysed by methionyl-tRNA formyltransferase: fmt (H924_07570).
Tetrahydrofolate <=> 5,10-Methenyltetrahydrofolate. 5'-Phosphoribosylglycinamide + 5,10-Methenyltetrahydrofolate + H2O <=> 5'-Phosphoribosyl-N-formylglycinamide + Tetrahydrofolate (R04326, EC 2.1.2.2). Catalysed by phosphoribosylglycinamide formyltransferase 1: purN.
Folate <=> Tetrahydrofolate. Tetrahydrofolate + 2 NADP+ <=> Folate + 2 NADPH + 2 H+ (R00940, EC 1.5.1.3). Catalysed by dihydrofolate reductase: H924_04045.
Dihydrofolate <=> Folate. Dihydrofolate + NADP+ <=> Folate + NADPH + H+ (R02236, EC 1.5.1.3). Catalysed by dihydrofolate reductase: H924_04045.
L-Methionine <=> Methanethiol. O-Acetyl-L-homoserine + Methanethiol <=> L-Methionine + Acetate (R00651, EC 2.5.1.49). Catalysed by O-acetylhomoserine (thiol)-lyase: H924_03050.
Thiosulfate <=> Sulfite. Thiosulfate + Cyanide ion <=> Sulfite + Thiocyanate (R01931, EC 2.8.1.1). Catalysed by thiosulfate/3-mercaptopyruvate sulfurtransferase: H924_03220, H924_06565, H924_11700.
Adenylyl sulfate <=> P1,P4-Bis(5'-adenosyl)tetraphosphate. Adenylyl sulfate + ATP <=> Sulfate + P1,P4-Bis(5'-adenosyl)tetraphosphate (R01618, EC 2.7.7.53). Catalysed by ATP adenylyltransferase: H924_07900.
AMP <=> Adenine. AMP + H2O <=> Adenine + D-Ribose 5-phosphate (R00182, EC 3.2.2.4). Catalysed by AMP nucleosidase: H924_00530.
Adenosine <=> Adenine. Adenosine + H2O <=> Adenine + D-Ribose (R01245, EC 3.2.2.1). Catalysed by purine nucleosidase: H924_11900.
Adenosine <=> Adenine. Adenosine + Orthophosphate <=> Adenine + alpha-D-Ribose 1-phosphate (R01561, EC 2.4.2.1). Catalysed by purine-nucleoside/S-methyl-5'-thioadenosine phosphorylase / adenosine deaminase: H924_09060.
AMP <=> Adenine. AMP + Diphosphate <=> Adenine + 5-Phospho-alpha-D-ribose 1-diphosphate (R00190, EC 2.4.2.7). Catalysed by adenine phosphoribosyltransferase: H924_07825.
P1,P4-Bis(5'-adenosyl)tetraphosphate <=> ADP. ADP + ATP <=> Orthophosphate + P1,P4-Bis(5'-adenosyl)tetraphosphate (R00126, EC 2.7.7.53). Catalysed by ATP adenylyltransferase: H924_07900.
ATP <=> 3',5'-Cyclic AMP. ATP <=> 3',5'-Cyclic AMP + Diphosphate (R00089, EC 4.6.1.1). Catalysed by adenylate cyclase: H924_01345.
dATP <=> dADP. dATP + Pyruvate <=> dADP + Phosphoenolpyruvate (R01138, EC 2.7.1.40). Catalysed by pyruvate kinase: H924_08780, H924_12285.
dADP <=> dAMP. ATP + dAMP <=> ADP + dADP (R01547, EC 2.7.4.3). Catalysed by adenylate kinase: adk.
dAMP <=> Deoxyadenosine. dAMP + H2O <=> Deoxyadenosine + Orthophosphate (R02088, EC 3.1.3.5). Catalysed by 5'-nucleotidase: H924_01400; 5'-nucleotidase: H924_09490.
Methanesulfonic acid <=> Sulfite. Methanesulfonic acid + Reduced FMN + Oxygen <=> FMN + Sulfite + H2O + Formaldehyde (R10206, EC 1.14.14.34, 1.14.14.5). Catalysed by FMN reductase: H924_07790; alkanesulfonate monooxygenase: H924_05660.
Cob(I)yrinate a,c diamide <=> Adenosyl cobyrinate a,c diamide. Cob(I)yrinate a,c diamide + ATP <=> Adenosyl cobyrinate a,c diamide + Triphosphate (R05220, EC 2.5.1.17). Catalysed by cob(I)alamin adenosyltransferase: H924_10725.
1-(5'-Phosphoribosyl)-5-amino-4-imidazolecarboxamide <=> 5-Amino-4-imidazolecarboxyamide. 1-(5'-Phosphoribosyl)-5-amino-4-imidazolecarboxamide + Diphosphate <=> 5-Amino-4-imidazolecarboxyamide + 5-Phospho-alpha-D-ribose 1-diphosphate (R04378, EC 2.4.2.7). Catalysed by adenine phosphoribosyltransferase: H924_07825.
Inosine <=> Hypoxanthine. Inosine + H2O <=> Hypoxanthine + D-Ribose (R01770, EC 3.2.2.1, 3.2.2.2). Catalysed by purine nucleosidase: H924_11900; inosine/uridine nucleosidase: H924_06285.
IMP <=> Hypoxanthine. IMP + Diphosphate <=> Hypoxanthine + 5-Phospho-alpha-D-ribose 1-diphosphate (R01132, EC 2.4.2.8). Catalysed by hypoxanthine phosphoribosyltransferase: H924_11310.
IMP <=> GMP. IMP + Ammonia + NADP+ <=> GMP + NADPH + H+ (R01134, EC 1.7.1.7). Catalysed by GMP reductase: H924_11240.
Dimethylallyl diphosphate <=> tRNA containing 6-isopentenyladenosine. Dimethylallyl diphosphate + tRNA adenine <=> Diphosphate + tRNA containing 6-isopentenyladenosine (R01122, EC 2.5.1.75). Catalysed by tRNA dimethylallyltransferase: miaA (H924_08155).
3-Methyl-2-oxobutanoic acid <=> L-Valine. L-Valine + Pyruvate <=> 3-Methyl-2-oxobutanoic acid + L-Alanine (R01215, EC 2.6.1.66). Catalysed by alanine-synthesizing transaminase: H924_11945.
D-Fructose 1-phosphate <=> Glycerone phosphate. D-Fructose 1-phosphate <=> Glycerone phosphate + D-Glyceraldehyde (R02568, EC 4.1.2.13). Catalysed by fructose-bisphosphate aldolase, class II: H924_11675.
D-Fructose 1-phosphate <=> D-Fructose 1,6-bisphosphate. ATP + D-Fructose 1-phosphate <=> ADP + D-Fructose 1,6-bisphosphate (R13203, EC 2.7.1.56). Catalysed by 1-phosphofructokinase: H924_08100, H924_08115.
D-Fructose <=> D-Fructose 1-phosphate. Protein N(pi)-phospho-L-histidine + D-Fructose <=> Protein histidine + D-Fructose 1-phosphate (R03232, EC 2.7.1.202). Catalysed by fructose PTS system EIIBC or EIIC component: H924_08120.
beta-D-Glucose <=> beta-D-Glucose 6-phosphate. ATP + beta-D-Glucose <=> ADP + beta-D-Glucose 6-phosphate (R01600, EC 2.7.1.2). Catalysed by glucokinase: H924_09210, H924_11145.
beta-D-Glucose <=> beta-D-Glucose 6-phosphate. Polyphosphate + beta-D-Glucose <=> Polyphosphate + beta-D-Glucose 6-phosphate (R02187, EC 2.7.1.63). Catalysed by polyphosphate glucokinase: H924_07990.
CTP <=> CMP. CTP + H2O <=> CMP + Diphosphate (R00515, EC 3.6.1.-). Catalysed by nucleoside triphosphate pyrophosphatase: H924_03235.
CMP <=> Cytidine. CMP + H2O <=> Cytidine + Orthophosphate (R00511, EC 3.1.3.5). Catalysed by 5'-nucleotidase: H924_01400; 5'-nucleotidase: H924_09490.
Uridine <=> Uracil. Uridine + H2O <=> Uracil + D-Ribose (R01080, EC 3.2.2.3). Catalysed by inosine/uridine nucleosidase: H924_06285.
Uracil <=> Cytosine. Cytosine + H2O <=> Uracil + Ammonia (R00974, EC 3.5.4.1). Catalysed by cytosine/creatinine deaminase: H924_00495.
CDP <=> CMP. ATP + CMP <=> ADP + CDP (R00512, EC 2.7.4.25). Catalysed by CMP/dCMP kinase: cmk (H924_06580).
dCTP <=> dUTP. dCTP + H2O <=> dUTP + Ammonia (R02325, EC 3.5.4.13). Catalysed by dCTP deaminase: dcd (H924_11960).
dUDP <=> dUMP. ATP + dUMP <=> ADP + dUDP (R02098, EC 2.7.4.9). Catalysed by dTMP kinase: H924_03405.
L-Serine <=> Dehydroalanine. L-Serine <=> Dehydroalanine + H2O (R00590, EC 4.3.1.17). Catalysed by L-serine dehydratase: H924_07795.
L-Serine <=> 5,10-Methylenetetrahydromethanopterin. L-Serine + 5,6,7,8-Tetrahydromethanopterin <=> 5,10-Methylenetetrahydromethanopterin + Glycine + H2O (R09099, EC 2.1.2.1). Catalysed by glycine hydroxymethyltransferase: glyA.
Chitobiose <=> N-Acetyl-D-glucosamine. Chitobiose + H2O <=> 2 N-Acetyl-D-glucosamine (R00022, EC 3.2.1.52). Catalysed by beta-N-acetylhexosaminidase: H924_11970.
Uroporphyrinogen I <=> Coproporphyrinogen I. Uroporphyrinogen I <=> Coproporphyrinogen I + 4 CO2 (R04972, EC 4.1.1.37). Catalysed by uroporphyrinogen decarboxylase: hemE.
Protoporphyrin <=> Magnesium protoporphyrin. ATP + Protoporphyrin + Magnesium cation + H2O <=> ADP + Orthophosphate + Magnesium protoporphyrin + 2 H+ (R03877, EC 6.6.1.1). Catalysed by magnesium chelatase subunit I: H924_04960, H924_08410.
Heme <=> Heme O. Heme + H2O + trans,trans-Farnesyl diphosphate <=> Heme O + Diphosphate (R07411, EC 2.5.1.141). Catalysed by heme o synthase: H924_07445.
Heme O <=> Heme A. Heme O + H2O + 2 Acceptor <=> Heme A + 2 Reduced acceptor (R07412, EC 1.17.99.9). Catalysed by heme a synthase: H924_07435.
Heme <=> Biliverdin. Heme + 6 Reduced ferredoxin + 3 Oxygen + 6 H+ <=> Biliverdin + Fe2+ + CO + 6 Oxidized ferredoxin + 3 H2O (R11579, EC 1.14.15.20). Catalysed by heme oxygenase (biliverdin-producing, ferredoxin): H924_09380.
Hydroxyproline <=> L-1-Pyrroline-3-hydroxy-5-carboxylate. Hydroxyproline + NAD+ <=> L-1-Pyrroline-3-hydroxy-5-carboxylate + NADH + H+ (R03291, EC 1.5.1.2). Catalysed by pyrroline-5-carboxylate reductase: H924_01795.
Hydroxyproline <=> L-1-Pyrroline-3-hydroxy-5-carboxylate. Hydroxyproline + NADP+ <=> L-1-Pyrroline-3-hydroxy-5-carboxylate + NADPH + H+ (R03293, EC 1.5.1.2). Catalysed by pyrroline-5-carboxylate reductase: H924_01795.
alpha-D-Ribose 1-phosphate <=> D-Ribose 5-phosphate (R01057, EC 5.4.2.2). Catalysed by phosphoglucomutase: H924_10675.
UMP <=> UTP. UTP + H2O <=> UMP + Diphosphate (R00662, EC 3.6.1.-). Catalysed by nucleoside triphosphate pyrophosphatase: H924_03235.
UMP <=> Uridine. UMP + H2O <=> Uridine + Orthophosphate (R00963, EC 3.1.3.5). Catalysed by 5'-nucleotidase: H924_01400; 5'-nucleotidase: H924_09490.
UMP <=> Uracil. UMP + Diphosphate <=> Uracil + 5-Phospho-alpha-D-ribose 1-diphosphate (R00966, EC 2.4.2.9). Catalysed by uracil phosphoribosyltransferase: upp (H924_03170); pyrimidine operon attenuation protein / uracil phosphoribosyltransferase: H924_07635.
Thiamin diphosphate <=> Thiamin monophosphate. Thiamin diphosphate + H2O <=> Thiamin monophosphate + Orthophosphate (R00615, EC 3.6.1.-). Catalysed by ribosome biogenesis GTPase / thiamine phosphate phosphatase: H924_03455.
Thiamin diphosphate <=> Thiamin triphosphate. Thiamin diphosphate + ADP <=> Thiamin triphosphate + AMP (R11319, EC 2.7.4.3). Catalysed by adenylate kinase: adk.
Inositol 1-phosphate <=> myo-Inositol. Inositol 1-phosphate + H2O <=> myo-Inositol + Orthophosphate (R01185, EC 3.1.3.25). Catalysed by myo-inositol-1(or 4)-monophosphatase: H924_07985, H924_08810.
1-Phosphatidyl-D-myo-inositol <=> Phosphatidyl-myo-inositol monomannoside. GDP-D-mannose + 1-Phosphatidyl-D-myo-inositol <=> GDP + Phosphatidyl-myo-inositol monomannoside (R12038, EC 2.4.1.345). Catalysed by phosphatidyl-myo-inositol alpha-mannosyltransferase: H924_07885.
Triacylated phosphatidyl-myo-inositol monomannoside <=> Triacylated phosphatidyl-myo-inositol dimannoside. GDP-D-mannose + Triacylated phosphatidyl-myo-inositol monomannoside <=> GDP + Triacylated phosphatidyl-myo-inositol dimannoside (R12041, EC 2.4.1.346). Catalysed by phosphatidyl-myo-inositol dimannoside synthase: H924_09215.
Phosphatidyl-myo-inositol monomannoside <=> Phosphatidyl-myo-inositol dimannoside. GDP-D-mannose + Phosphatidyl-myo-inositol monomannoside <=> GDP + Phosphatidyl-myo-inositol dimannoside (R12040, EC 2.4.1.346). Catalysed by phosphatidyl-myo-inositol dimannoside synthase: H924_09215.
Menaquinone <=> Menaquinol. Menaquinone + H+ + NADH <=> Menaquinol + NAD+ (R02964, EC 1.6.5.2). Catalysed by NAD(P)H dehydrogenase (quinone): H924_06350.
4-Hydroxybenzoate <=> 3,4-Dihydroxybenzoate. 4-Hydroxybenzoate + Oxygen + NADPH + H+ <=> 3,4-Dihydroxybenzoate + NADP+ + H2O (R01298, EC 1.14.13.2). Catalysed by p-hydroxybenzoate 3-monooxygenase: H924_05070.
2-Polyprenyl-6-methoxy-1,4-benzoquinone <=> 2-Polyprenyl-3-methyl-6-methoxy-1,4-benzoquinone. 2-Polyprenyl-6-methoxy-1,4-benzoquinone + S-Adenosyl-L-methionine <=> 2-Polyprenyl-3-methyl-6-methoxy-1,4-benzoquinone + S-Adenosyl-L-homocysteine (R08774). Catalysed by demethylmenaquinone methyltransferase / 2-methoxy-6-polyprenyl-1,4-benzoquinol methylase: ubiE.
Links Ubiquinol and Ubiquinone. 2 Ubiquinol + Oxygen + 4 H+ <=> 2 Ubiquinone + 2 H2O + 4 H+ (R11325, EC 7.1.1.7). Catalysed by cytochrome bd ubiquinol oxidase subunit I: H924_05425; cytochrome bd ubiquinol oxidase subunit II: H924_05420.
meso-2,6-Diaminoheptanedioate <=> UDP-N-acetylmuramoyl-L-alanyl-gamma-D-glutamyl-meso-2,6-diaminopimelate. ATP + UDP-N-acetylmuramoyl-L-alanyl-D-glutamate + meso-2,6-Diaminoheptanedioate <=> ADP + Orthophosphate + UDP-N-acetylmuramoyl-L-alanyl-gamma-D-glutamyl-meso-2,6-diaminopimelate (R02788, EC 6.3.2.13). Catalysed by UDP-N-acetylmuramoyl-L-alanyl-D-glutamate--2,6-diaminopimelate ligase: murE (H924_09105).
UDP-N-acetylmuramoyl-L-alanyl-gamma-D-glutamyl-meso-2,6-diaminopimelate <=> UDP-N-acetylmuramoyl-L-alanyl-D-glutamyl-6-carboxy-L-lysyl-D-alanyl-D-alanine. ATP + UDP-N-acetylmuramoyl-L-alanyl-gamma-D-glutamyl-meso-2,6-diaminopimelate + D-Alanyl-D-alanine <=> ADP + Orthophosphate + UDP-N-acetylmuramoyl-L-alanyl-D-glutamyl-6-carboxy-L-lysyl-D-alanyl-D-alanine (R04617, EC 6.3.2.10). Catalysed by UDP-N-acetylmuramoyl-tripeptide--D-alanyl-D-alanine ligase: H924_09100.
UDP-N-acetylmuramoyl-L-alanyl-D-glutamyl-6-carboxy-L-lysyl-D-alanyl-D-alanine <=> Undecaprenyl-diphospho-N-acetylmuramoyl-L-alanyl-D-glutamyl-meso-2,6-diaminopimeloyl-D-alanyl-D-alanine. UDP-N-acetylmuramoyl-L-alanyl-D-glutamyl-6-carboxy-L-lysyl-D-alanyl-D-alanine + di-trans,poly-cis-Undecaprenyl phosphate <=> UMP + Undecaprenyl-diphospho-N-acetylmuramoyl-L-alanyl-D-glutamyl-meso-2,6-diaminopimeloyl-D-alanyl-D-alanine (R05630, EC 2.7.8.13). Catalysed by phospho-N-acetylmuramoyl-pentapeptide-transferase: mraY (H924_09095).
Undecaprenyl-diphospho-N-acetylmuramoyl-L-alanyl-D-glutamyl-meso-2,6-diaminopimeloyl-D-alanyl-D-alanine <=> Undecaprenyl-diphospho-N-acetylmuramoyl-(N-acetylglucosamine)-L-alanyl-D-glutamyl-meso-2,6-diaminopimeloyl-D-alanyl-D-alanine. Undecaprenyl-diphospho-N-acetylmuramoyl-L-alanyl-D-glutamyl-meso-2,6-diaminopimeloyl-D-alanyl-D-alanine + UDP-N-acetyl-alpha-D-glucosamine <=> Undecaprenyl-diphospho-N-acetylmuramoyl-(N-acetylglucosamine)-L-alanyl-D-glutamyl-meso-2,6-diaminopimeloyl-D-alanyl-D-alanine + UDP (R05032, EC 2.4.1.227). Catalysed by UDP-N-acetylglucosamine--N-acetylmuramyl-(pentapeptide) pyrophosphoryl-undecaprenol N-acetylglucosamine transferase: murG (H924_09080).
Sucrose <=> D-Glucose + D-Fructose. Sucrose + H2O <=> D-Fructose + D-Glucose (R00801, EC 3.2.1.26). Catalysed by beta-fructofuranosidase: H924_05260, H924_11125.
UDP-glucose <=> alpha,alpha'-Trehalose 6-phosphate. UDP-glucose + alpha-D-Glucose 6-phosphate <=> UDP + alpha,alpha'-Trehalose 6-phosphate (R02737, EC 2.4.1.15). Catalysed by trehalose 6-phosphate synthase: H924_11075.
alpha,alpha'-Trehalose 6-phosphate <=> alpha,alpha-Trehalose. alpha,alpha'-Trehalose 6-phosphate + H2O <=> alpha,alpha-Trehalose + Orthophosphate (R02778, EC 3.1.3.12). Catalysed by trehalose 6-phosphate phosphatase: H924_11085.
O-Succinyl-L-homoserine <=> 2-Oxobutanoate. O-Succinyl-L-homoserine + H2O <=> 2-Oxobutanoate + Succinate + Ammonia (R00999, EC 2.5.1.48). Catalysed by cystathionine gamma-synthase: H924_10275.
O-Succinyl-L-homoserine <=> L-Homocysteine. O-Succinyl-L-homoserine + Hydrogen sulfide <=> L-Homocysteine + Succinate (R01288, EC 2.5.1.48). Catalysed by cystathionine gamma-synthase: H924_10275.
Toluate <=> cis-1,2-Dihydroxy-4-methylcyclohexa-3,5-diene-1-carboxylate. Toluate + Oxygen + NADPH + H+ <=> cis-1,2-Dihydroxy-4-methylcyclohexa-3,5-diene-1-carboxylate + NADP+ (R05291, EC 1.14.12.-). Catalysed by benzoate/toluate 1,2-dioxygenase subunit alpha: H924_10120; benzoate/toluate 1,2-dioxygenase subunit beta: H924_10125; benzoate/toluate 1,2-dioxygenase reductase component: H924_10130.
cis-1,2-Dihydroxy-4-methylcyclohexa-3,5-diene-1-carboxylate <=> 4-Methylcatechol. cis-1,2-Dihydroxy-4-methylcyclohexa-3,5-diene-1-carboxylate + NADP+ <=> 4-Methylcatechol + CO2 + NADPH + H+ (R05293, EC 1.3.1.67). Catalysed by dihydroxycyclohexadiene carboxylate dehydrogenase: benD.
3-Oxoadipate <=> 2-Maleylacetate. 3-Oxoadipate + NAD+ <=> 2-Maleylacetate + NADH + H+ (R02988, EC 1.3.1.32). Catalysed by maleylacetate reductase: H924_05460.
3-Oxoadipate <=> 2-Maleylacetate. 3-Oxoadipate + NADP+ <=> 2-Maleylacetate + NADPH + H+ (R02989, EC 1.3.1.32). Catalysed by maleylacetate reductase: H924_05460.
3-Hydroxyanthranilate <=> Cinnavalininate. 2 3-Hydroxyanthranilate + 4 Oxygen <=> Cinnavalininate + 2 Superoxide + 2 Hydrogen peroxide + 2 H+ (R02670, EC 1.11.1.6). Catalysed by catalase: H924_01120, H924_11435.
Nicotinate D-ribonucleotide <=> Nicotinate. Nicotinate D-ribonucleotide + Diphosphate + ADP + Orthophosphate <=> Nicotinate + 5-Phospho-alpha-D-ribose 1-diphosphate + ATP + H2O + H+ (R01724, EC 6.3.4.21). Catalysed by nicotinate phosphoribosyltransferase: H924_10575.
Nicotinate <=> Nicotinamide. Nicotinamide + H2O <=> Nicotinate + Ammonia (R01268, EC 3.5.1.19). Catalysed by nicotinamidase/pyrazinamidase: H924_10460.
Nicotinate D-ribonucleotide <=> Deamino-NAD+. Deamino-NAD+ + H2O <=> AMP + Nicotinate D-ribonucleotide (R03004, EC 3.6.1.22). Catalysed by NAD+ diphosphatase: H924_03535.
Nicotinate D-ribonucleotide <=> Nicotinate D-ribonucleoside. Nicotinate D-ribonucleotide + H2O <=> Nicotinate D-ribonucleoside + Orthophosphate (R03346, EC 3.1.3.5). Catalysed by 5'-nucleotidase: H924_01400; 5'-nucleotidase: H924_09490.
NAD+ <=> NADP+. ATP + NAD+ <=> ADP + NADP+ (R00104, EC 2.7.1.23). Catalysed by NAD+ kinase: ppnK (H924_06515).
NAD+ <=> Nicotinamide. NAD+ + Histone N6-acetyl-L-lysine + H2O <=> Nicotinamide + Histone-L-lysine + O-Acetyl-ADP-ribose + H+ (R10633, EC 2.3.1.286). Catalysed by NAD-dependent protein deacetylase/lipoamidase: H924_03015.
NAD+ <=> Nicotinamide. NAD+ + Protein N6-acetyl-L-lysine + H2O <=> Nicotinamide + Protein lysine + O-Acetyl-ADP-ribose + H+ (R10634, EC 2.3.1.286). Catalysed by NAD-dependent protein deacetylase/lipoamidase: H924_03015.
dGDP <=> dGTP. dGTP + Pyruvate <=> dGDP + Phosphoenolpyruvate (R01858, EC 2.7.1.40). Catalysed by pyruvate kinase: H924_08780, H924_12285.
dGDP <=> dGMP. ATP + dGMP <=> ADP + dGDP (R02090, EC 2.7.4.8). Catalysed by guanylate kinase: gmk.
dCDP <=> dCMP. ATP + dCMP <=> ADP + dCDP (R01665, EC 2.7.4.25). Catalysed by CMP/dCMP kinase: cmk.
L-Alanine <=> D-Alanine (R00401, EC 5.1.1.1). Catalysed by alanine racemase: alr (H924_02815).
(1R,6S)-1,6-Dihydroxycyclohexa-2,4-diene-1-carboxylate <=> Benzoate. Benzoate + NADPH + H+ + Oxygen <=> (1R,6S)-1,6-Dihydroxycyclohexa-2,4-diene-1-carboxylate + NADP+ (R05622, EC 1.14.12.10). Catalysed by benzoate/toluate 1,2-dioxygenase subunit alpha: H924_10120; benzoate/toluate 1,2-dioxygenase subunit beta: H924_10125; benzoate/toluate 1,2-dioxygenase reductase component: H924_10130.

Name of this pathway: Metabolic pathways - Corynebacterium callunae
KEGG pathway ccn01100
